GCF_027691005.1 (pascalaldo/bigg_models_data): Cysteine Metabolism
Organism: an organism or community that the file does not name
5 reactions and 13 genes.
The model file names no subsystems; reactions are grouped by the subsystem or pathway that their identifiers have in BiGG, VMH, KEGG or MetaCyc, so a group may be only a fragment of its pathway.

1. Alanyl aminopeptidase (cys-gly), EC 3.4.11.1, 3.4.11.2, 3.4.11.23, 3.4.13.-, 3.4.13.18
   Cys Gly + H2O → L-Cysteine + Glycine  (cytosol)
   Genes: CLOINNGCF_027691005_10875 or CLOINNGCF_027691005_11005 or CLOINNGCF_027691005_16590 or (CLOINNGCF_027691005_06965 and CLOINNGCF_027691005_12505)
   Rhea 28783, 28784; KEGG R00899; MetaNetX MNXR95828

2. Cysteine Desulfhydrase, EC 4.4.1.1, 4.4.1.28, 4.4.1.8
   L-Cysteine + H2O → Hydrogen sulfide + Ammonium + Pyruvate  (cytosol)
   Genes: CLOINNGCF_027691005_05995 or CLOINNGCF_027691005_11010 or CLOINNGCF_027691005_12110 or CLOINNGCF_027691005_18935
   Rhea 24931, 24932; KEGG R00782; MetaNetX MNXR96994

3. Cysteine synthase, EC 2.5.1.47, 2.5.1.65
   O-Acetyl-L-serine + Hydrogen sulfide → Acetate + L-Cysteine + H+  (cytosol)
   Genes: CLOINNGCF_027691005_03020 or CLOINNGCF_027691005_11305 or CLOINNGCF_027691005_11495
   Rhea 14829, 14830; KEGG R00897; MetaNetX MNXR97007

4. Cysteine desulfurase
   L-Cysteine ⇌ L-Alanine + Sulfur  (cytosol)
   Genes: CLOINNGCF_027691005_16590
   MetaNetX MNXR138195

5. Serine O-acetyltransferase, EC 2.3.1.30
   Acetyl-CoA + L-Serine ⇌ O-Acetyl-L-serine + Coenzyme A  (cytosol)
   Genes: CLOINNGCF_027691005_11490
   Rhea 24560, 24561; KEGG R00586; MetaNetX MNXR104275

Genes: CLOINNGCF_027691005_10875, CLOINNGCF_027691005_11005, CLOINNGCF_027691005_16590, CLOINNGCF_027691005_06965, CLOINNGCF_027691005_12505, CLOINNGCF_027691005_05995, CLOINNGCF_027691005_11010, CLOINNGCF_027691005_12110, CLOINNGCF_027691005_18935, CLOINNGCF_027691005_03020, CLOINNGCF_027691005_11305, CLOINNGCF_027691005_11495, CLOINNGCF_027691005_11490